Anthocyanin biosynthesis in Lacticaseibacillus paracasei ATCC 334
Subsystem of Lactobacillus casei ATCC 334 (Tjmoutinho/Lactobacillus), a genome-scale metabolic model of Lacticaseibacillus paracasei ATCC 334. It holds 6 reactions and 2 genes.
The model file names no subsystems; reactions are grouped by the subsystem or pathway that their identifiers have in BiGG, VMH, KEGG or MetaCyc, so a group may be only a fragment of its pathway.

reaction | equation | compartment | EC | gene rule | PMID
rxn07670_c: hydroxycinnamoyl-CoA:anthocyanidin 3,5-diglucoside 5-O-glucoside-6'''-O-hydroxycinnamoyltransferase | 4-Coumaroyl-CoA + Pelargonin <=> CoA + Pelargonidin 3-O-beta-D-glucoside 5-O-(6-coumaroyl-beta-D-glucoside) | cytosol | 2.3.1.153 | 321967_._11_._peg_._2527 or 321967_._11_._peg_._2528 | -
rxn07721_c: hydroxycinnamoyl-CoA:anthocyanidin 3,5-diglucoside 5-O-glucoside-6'''-O-hydroxycinnamoyltransferase | Caffeoyl-CoA + Cyanin <=> CoA + Cyanidin 3-glucoside 5-caffeoylglucoside | cytosol | 2.3.1.153 | 321967_._11_._peg_._2527 or 321967_._11_._peg_._2528 | -
rxn07734_c: hydroxycinnamoyl-CoA:anthocyanidin 3,5-diglucoside 5-O-glucoside-6'''-O-hydroxycinnamoyltransferase | Caffeoyl-CoA + Delphin <=> CoA + Delphinidin 3-glucoside 5-caffoyl-glucoside | cytosol | 2.3.1.153 | 321967_._11_._peg_._2527 or 321967_._11_._peg_._2528 | -
rxn07673_c: hydroxycinnamoyl-CoA:anthocyanidin 3,5-diglucoside 5-O-glucoside-6'''-O-hydroxycinnamoyltransferase | 4-Coumaroyl-CoA + Delphin <=> CoA + Delphinidin 3-O-beta-D-glucoside 5-O-(6-coumaroyl-beta-D-glucoside) | cytosol | 2.3.1.153 | 321967_._11_._peg_._2527 or 321967_._11_._peg_._2528 | -
rxn07720_c: hydroxycinnamoyl-CoA:anthocyanidin 3,5-diglucoside 5-O-glucoside-6'''-O-hydroxycinnamoyltransferase | Caffeoyl-CoA + Pelargonin <=> CoA + Pelargonidin 3-glucoside 5-caffeoylglucoside | cytosol | 2.3.1.153 | 321967_._11_._peg_._2527 or 321967_._11_._peg_._2528 | -
rxn07672_c: hydroxycinnamoyl-CoA:anthocyanidin 3,5-diglucoside 5-O-glucoside-6'''-O-hydroxycinnamoyltransferase | 4-Coumaroyl-CoA + Cyanin <=> CoA + Cyanidin 3-O-beta-D-glucoside 5-O-(6-coumaroyl-beta-D-glucoside) | cytosol | 2.3.1.153 | 321967_._11_._peg_._2527 or 321967_._11_._peg_._2528 | -